iVM679 (opencobra/m_model_collection): Folate biosynthesis
Organism: an organism or community that the file does not name
5 reactions.
The model file names no subsystems; reactions are grouped by the subsystem or pathway that their identifiers have in BiGG, VMH, KEGG or MetaCyc, so a group may be only a fragment of its pathway.

- dhnpt => gcald + h + 2ahhmp in the cytoplasm. dihydroneopterin aldolase, no gene assigned.
- 4abz + 2ahhmp => h2o + dhpt in the cytoplasm. dihydropteroate synthase, no gene assigned.
- chor + nh4 => h2o + 4adcho in the cytoplasm. pabb (EC 2.6.1.85), no gene assigned.
- ahdt <=> 6pthp + tpp in the cytoplasm. 2-Amino-4-hydroxy-6-(erythro-1,2,3-trihydroxypropyl), no gene assigned.
- 7a7d + 2 nadp <=> 7c7d + 2 nadph + 2 h in the cytoplasm. queuine:NADP+ oxidoreductase, no gene assigned.